Glutathione metabolism - Xylella fastidiosa MUL0034
KEGG pathway xfl00480
Organism: Xylella fastidiosa MUL0034 (Prokaryotes > Bacteria > other Gammaproteobacteria > Xylella)
Genes are placed on KEGG's reference pathway by orthology. The organism may not use every step.
Only part of this genome's gene assignments is listed here.
Class: Metabolism > Metabolism of other amino acids

Glutathione biosynthesis, glutamate => glutathione (module M00118, complete in this genome)
Step 1: L-Glutamate => gamma-L-Glutamyl-L-cysteine. ATP + L-Glutamate + L-Cysteine <=> ADP + Orthophosphate + gamma-L-Glutamyl-L-cysteine (R00894, EC 6.3.2.2). Catalysed by glutamate---cysteine ligase: P303_03185.
Step 2: gamma-L-Glutamyl-L-cysteine => Glutathione. ATP + gamma-L-Glutamyl-L-cysteine + Glycine <=> ADP + Orthophosphate + Glutathione (R00497, EC 6.3.2.3). Catalysed by glutathione synthase: P303_04405.

Further reactions
Glutathione => Glutathione disulfide. Hydrogen peroxide + 2 Glutathione <=> Glutathione disulfide + 2 H2O (R00274, EC 1.11.1.9). Catalysed by glutathione peroxidase: P303_04730, P303_05500.
Glutathione => Cys-Gly + L-Glutamate. Glutathione + H2O <=> Cys-Gly + L-Glutamate (R00494, EC 3.4.19.13). Catalysed by gamma-glutamyltranspeptidase / glutathione hydrolase: P303_10405.
Cys-Gly => Glycine + L-Cysteine. Cys-Gly + H2O <=> L-Cysteine + Glycine (R00899, EC 3.4.11.1). Catalysed by leucyl aminopeptidase: P303_10690, P303_11380.
Glutathione + L-Amino acid => (5-L-Glutamyl)-L-amino acid + Cys-Gly. Glutathione + L-Amino acid <=> Cys-Gly + (5-L-Glutamyl)-L-amino acid (R01262, EC 2.3.2.2). Catalysed by gamma-glutamyltranspeptidase / glutathione hydrolase: P303_10405.
RX + Glutathione => R-S-Glutathione. RX + Glutathione <=> Halide + R-S-Glutathione (R03522, EC 2.5.1.18). Catalysed by glutathione S-transferase: P303_01945.
R-S-Glutathione => R-S-Cysteinylglycine + L-Glutamate. R-S-Glutathione + H2O <=> R-S-Cysteinylglycine + L-Glutamate (R03916, EC 2.3.2.2). Catalysed by gamma-glutamyltranspeptidase / glutathione hydrolase: P303_10405.
R-S-Cysteinylglycine => S-Substituted L-cysteine + Glycine. R-S-Cysteinylglycine + H2O <=> S-Substituted L-cysteine + Glycine (R04951, EC 3.4.11.1). Catalysed by leucyl aminopeptidase: P303_10690, P303_11380.
NADP+ => NADPH. Isocitrate + NADP+ <=> 2-Oxoglutarate + CO2 + NADPH + H+ (R00267, EC 1.1.1.42). Catalysed by isocitrate dehydrogenase: P303_12230.
NADP+ => NADPH. beta-D-Glucose 6-phosphate + NADP+ <=> D-Glucono-1,5-lactone 6-phosphate + NADPH + H+ (R02736, EC 1.1.1.363, 1.1.1.49). Catalysed by glucose-6-phosphate 1-dehydrogenase: P303_01190.
Putrescine => Spermidine. S-Adenosylmethioninamine + Putrescine <=> 5'-Methylthioadenosine + Spermidine (R01920, EC 2.5.1.16). Catalysed by spermidine synthase: P303_11350.
Cadaverine => Aminopropylcadaverine. S-Adenosylmethioninamine + Cadaverine <=> 5'-Methylthioadenosine + Aminopropylcadaverine (R08359, EC 2.5.1.16). Catalysed by spermidine synthase: P303_11350.

Modules complete in this genome
Glutathione biosynthesis, glutamate => glutathione (M00118)
